# Glycine, serine and threonine metabolism - Helicobacter pylori SouthAfrica20
KEGG pathway hpys00260
Organism: Helicobacter pylori SouthAfrica20 (Prokaryotes > Bacteria > Campylobacterota > Helicobacter)
Genes are placed on KEGG's reference pathway by orthology. The organism may not use every step.
Class: Metabolism > Amino acid metabolism

[Threonine biosynthesis, aspartate => homoserine => threonine (module M00018, complete in this genome)]
(1) L-Aspartate => 4-Phospho-L-aspartate. ATP + L-Aspartate <=> ADP + 4-Phospho-L-aspartate (R00480, EC 2.7.2.4). Catalysed by aspartate kinase: HPSA20_1323.
(2) 4-Phospho-L-aspartate => L-Aspartate 4-semialdehyde. L-Aspartate 4-semialdehyde + Orthophosphate + NADP+ <=> 4-Phospho-L-aspartate + NADPH + H+ (R02291, EC 1.2.1.11). Catalysed by aspartate-semialdehyde dehydrogenase: asd (HPSA20_1275).
(3) L-Aspartate 4-semialdehyde <=> L-Homoserine. L-Homoserine + NAD+ <=> L-Aspartate 4-semialdehyde + NADH + H+ (R01773, EC 1.1.1.3). Catalysed by homoserine dehydrogenase: HPSA20_0872. Alternatively: L-Homoserine + NADP+ <=> L-Aspartate 4-semialdehyde + NADPH + H+ (R01775, EC 1.1.1.3). Catalysed by homoserine dehydrogenase: HPSA20_0872.
(4) L-Homoserine => O-Phospho-L-homoserine. ATP + L-Homoserine <=> ADP + O-Phospho-L-homoserine (R01771, EC 2.7.1.39). Catalysed by homoserine kinase: thrB (HPSA20_0444).
(5) O-Phospho-L-homoserine => L-Threonine. O-Phospho-L-homoserine + H2O <=> L-Threonine + Orthophosphate (R01466, EC 4.2.3.1). Catalysed by threonine synthase: thrC (HPSA20_0115).

[Serine biosynthesis, glycerate-3P => serine (module M00020, partly present)]
(1) 3-Phospho-D-glycerate <=> 3-Phosphonooxypyruvate. 3-Phospho-D-glycerate + NAD+ <=> 3-Phosphonooxypyruvate + NADH + H+ (R01513, EC 1.1.1.95). Catalysed by D-3-phosphoglycerate dehydrogenase / 2-oxoglutarate reductase: serA (HPSA20_1088).
(2) 3-Phosphonooxypyruvate <=> O-Phospho-L-serine. Reaction R04173. No gene is listed for this step.
(3) O-Phospho-L-serine => L-Serine. O-Phospho-L-serine + H2O <=> L-Serine + Orthophosphate (R00582, EC 3.1.3.3). Catalysed by phosphoserine phosphatase: serB (HPSA20_0681).

[Further reactions]
Glycine <=> L-Serine. 5,10-Methylenetetrahydrofolate + Glycine + H2O <=> Tetrahydrofolate + L-Serine (R00945, EC 2.1.2.1). Catalysed by glycine hydroxymethyltransferase: HPSA20_0204.
L-Serine => Pyruvate. L-Serine <=> Pyruvate + Ammonia (R00220, EC 4.3.1.17). Catalysed by L-serine dehydratase: HPSA20_0150.
L-Allothreonine => L-2-Amino-3-oxobutanoic acid. L-Allothreonine + NADP+ <=> L-2-Amino-3-oxobutanoic acid + NADPH + H+ (R10851, EC 1.1.1.381). Catalysed by 3-hydroxy acid dehydrogenase / malonic semialdehyde reductase: HPSA20_1169.
L-Serine => Phosphatidylserine. CDP-diacylglycerol + L-Serine <=> CMP + Phosphatidylserine (R01800, EC 2.7.8.8). Catalysed by CDP-diacylglycerol---serine O-phosphatidyltransferase: pssA (HPSA20_0420).
L-Serine => L-Tryptophan. L-Serine + Indoleglycerol phosphate <=> L-Tryptophan + D-Glyceraldehyde 3-phosphate + H2O (R02722, EC 4.2.1.20). Catalysed by tryptophan synthase alpha chain: trpA (HPSA20_1382); tryptophan synthase beta chain: trpB (HPSA20_1383).
2-Phospho-D-glycerate <=> 3-Phospho-D-glycerate (R01518, EC 5.4.2.12). Catalysed by 2,3-bisphosphoglycerate-independent phosphoglycerate mutase: gpmI (HPSA20_1036).

[Modules complete in this genome]
Threonine biosynthesis, aspartate => homoserine => threonine (M00018)
